Pathway: Carbon metabolism - Nguyenibacter sp. L1
KEGG pathway ngu01200
Organism: Nguyenibacter sp. L1 (Prokaryotes > Bacteria > Alphaproteobacteria > Nguyenibacter)
Genes are placed on KEGG's reference pathway by orthology. The organism may not use every step.
Class: Pathway map

Carbon metabolism is the most basic aspect of life. This map presents an overall view of central carbon metabolism, where the number of carbons is shown for each compound denoted by a circle, excluding a cofactor (CoA, CoM, THF, or THMPT) that is replaced by an asterisk. The map contains carbon utilization pathways of glycolysis (map00010), pentose phosphate pathway (map00030), and citrate cycle (map00020), and six known carbon fixation pathways (map00710 and map00720) as well as some pathways of methane metabolism (map00680). The six carbon fixation pathways are: (1) reductive pentose phosphate cycle (Calvin cycle) in plants and cyanobacteria that perform oxygenic photosynthesis, (2) reductive citrate cycle in photosynthetic green sulfur bacteria and some chemolithoautotrophs, (3) 3-hydroxypropionate bi-cycle in photosynthetic green nonsulfur bacteria, two variants of 4-hydroxybutyrate pathways in Crenarchaeota called (4) hydroxypropionate-hydroxybutyrate cycle and (5) dicarboxylate-hydroxybutyrate cycle, and (6) reductive acetyl-CoA pathway in methanogenic bacteria.

[Pentose phosphate pathway (Pentose phosphate cycle) (module M00004, complete in this genome)]
(1) beta-D-Glucose 6-phosphate => D-Glucono-1,5-lactone 6-phosphate. beta-D-Glucose 6-phosphate + NADP+ <=> D-Glucono-1,5-lactone 6-phosphate + NADPH + H+ (R02736, EC 1.1.1.363, 1.1.1.49). Catalysed by glucose-6-phosphate 1-dehydrogenase: zwf (QN315_08515), zwf (QN315_10235), zwf (QN315_17605). Alternatively: beta-D-Glucose 6-phosphate + NAD+ <=> D-Glucono-1,5-lactone 6-phosphate + NADH + H+ (R10907, EC 1.1.1.363). Catalysed by glucose-6-phosphate 1-dehydrogenase: zwf.
(2) D-Glucono-1,5-lactone 6-phosphate => 6-Phospho-D-gluconate. D-Glucono-1,5-lactone 6-phosphate + H2O <=> 6-Phospho-D-gluconate (R02035, EC 3.1.1.31). Catalysed by 6-phosphogluconolactonase: pgl (QN315_08500); 6-phosphogluconolactonase: QN315_00870.
(3) 6-Phospho-D-gluconate => D-Ribulose 5-phosphate. 6-Phospho-D-gluconate + NADP+ <=> D-Ribulose 5-phosphate + CO2 + NADPH + H+ (R01528, EC 1.1.1.44). Catalysed by 6-phosphogluconate dehydrogenase: gnd (QN315_08520). Alternatively: 6-Phospho-D-gluconate + NAD+ <=> D-Ribulose 5-phosphate + CO2 + NADH + H+ (R10221, EC 1.1.1.343). Catalysed by 6-phosphogluconate dehydrogenase: gnd.
(4) D-Ribulose 5-phosphate <=> D-Xylulose 5-phosphate (R01529, EC 5.1.3.1). Catalysed by ribulose-phosphate 3-epimerase: rpe (QN315_02960).
(5) From the product of step 3: D-Ribulose 5-phosphate <=> D-Ribose 5-phosphate. D-Ribose 5-phosphate <=> D-Ribulose 5-phosphate (R01056, EC 5.3.1.6). Catalysed by ribose 5-phosphate isomerase A: rpiA (QN315_08495).
(6) D-Ribose 5-phosphate + D-Xylulose 5-phosphate <=> Sedoheptulose 7-phosphate + D-Glyceraldehyde 3-phosphate. Sedoheptulose 7-phosphate + D-Glyceraldehyde 3-phosphate <=> D-Ribose 5-phosphate + D-Xylulose 5-phosphate (R01641, EC 2.2.1.1). Catalysed by transketolase: QN315_02525, tkt (QN315_08530).
(7) Sedoheptulose 7-phosphate + D-Glyceraldehyde 3-phosphate <=> D-Erythrose 4-phosphate + D-Fructose 6-phosphate (R08575, EC 2.2.1.2). Catalysed by transaldolase / glucose-6-phosphate isomerase: QN315_08525.
(8) D-Erythrose 4-phosphate + D-Xylulose 5-phosphate <=> D-Fructose 6-phosphate + D-Glyceraldehyde 3-phosphate. D-Fructose 6-phosphate + D-Glyceraldehyde 3-phosphate <=> D-Erythrose 4-phosphate + D-Xylulose 5-phosphate (R01067, EC 2.2.1.1). Catalysed by transketolase: QN315_02525, tkt.
(9) D-Fructose 6-phosphate <=> alpha-D-Glucose 6-phosphate. alpha-D-Glucose 6-phosphate <=> D-Fructose 6-phosphate (R13199, EC 5.3.1.9). Catalysed by transaldolase / glucose-6-phosphate isomerase: QN315_08525.
(10) alpha-D-Glucose 6-phosphate <=> beta-D-Glucose 6-phosphate (R02739, EC 5.3.1.9). Catalysed by transaldolase / glucose-6-phosphate isomerase: QN315_08525.

[Glycolysis (Embden-Meyerhof pathway), glucose => pyruvate (module M00001, complete in this genome)]
(1) alpha-D-Glucose => alpha-D-Glucose 6-phosphate. ATP + alpha-D-Glucose <=> ADP + alpha-D-Glucose 6-phosphate (R01786, EC 2.7.1.2). Catalysed by glucokinase: glk (QN315_19470).
(2) alpha-D-Glucose 6-phosphate <=> D-Fructose 6-phosphate. Reaction R13199 (QN315_08525), as in step 9 of module M00004.
(3) D-Fructose 6-phosphate => D-Fructose 1,6-bisphosphate. ATP + D-Fructose 6-phosphate <=> ADP + D-Fructose 1,6-bisphosphate (R00756, EC 2.7.1.11). Catalysed by 6-phosphofructokinase 2: QN315_04495.
(4) D-Fructose 1,6-bisphosphate <=> Glycerone phosphate + D-Glyceraldehyde 3-phosphate (R01068, EC 4.1.2.13). Catalysed by fructose-bisphosphate aldolase, class I: QN315_13775.
(5) Glycerone phosphate <=> D-Glyceraldehyde 3-phosphate. D-Glyceraldehyde 3-phosphate <=> Glycerone phosphate (R01015, EC 5.3.1.1). Catalysed by triosephosphate isomerase (TIM): tpiA (QN315_00685).
(6) D-Glyceraldehyde 3-phosphate <=> 3-Phospho-D-glyceroyl phosphate. D-Glyceraldehyde 3-phosphate + Orthophosphate + NAD+ <=> 3-Phospho-D-glyceroyl phosphate + NADH + H+ (R01061, EC 1.2.1.12). Catalysed by glyceraldehyde 3-phosphate dehydrogenase (phosphorylating): gap (QN315_02530).
(7) 3-Phospho-D-glyceroyl phosphate <=> 3-Phospho-D-glycerate. ATP + 3-Phospho-D-glycerate <=> ADP + 3-Phospho-D-glyceroyl phosphate (R01512, EC 2.7.2.3). Catalysed by phosphoglycerate kinase: QN315_02535.
(8) 3-Phospho-D-glycerate <=> 2-Phospho-D-glycerate. 2-Phospho-D-glycerate <=> 3-Phospho-D-glycerate (R01518, EC 5.4.2.12). Catalysed by 2,3-bisphosphoglycerate-independent phosphoglycerate mutase: gpmI (QN315_16500).
(9) 2-Phospho-D-glycerate <=> Phosphoenolpyruvate. 2-Phospho-D-glycerate <=> Phosphoenolpyruvate + H2O (R00658, EC 4.2.1.11). Catalysed by enolase 1/2/3: eno (QN315_00710).
(10) Phosphoenolpyruvate => Pyruvate. ATP + Pyruvate <=> ADP + Phosphoenolpyruvate (R00200, EC 2.7.1.40). Catalysed by pyruvate kinase: pyk (QN315_10745).

[Citrate cycle (TCA cycle, Krebs cycle) (module M00009, complete in this genome)]
(1) Acetyl-CoA + Oxaloacetate <=> Citrate. Citrate + CoA <=> Acetyl-CoA + H2O + Oxaloacetate (R00351, EC 2.3.3.1). Catalysed by citrate synthase: gltA (QN315_00300), gltA (QN315_09540).
(2) Citrate => Isocitrate. Citrate <=> cis-Aconitate + H2O (R01325, EC 4.2.1.3). Catalysed by aconitate hydratase: acnA (QN315_09545), acnA (QN315_10470). Then: Isocitrate <=> cis-Aconitate + H2O (R01900, EC 4.2.1.3). Catalysed by aconitate hydratase: acnA. Alternatively: Citrate <=> Isocitrate (R01324, EC 4.2.1.3). Catalysed by aconitate hydratase: acnA.
(3) Isocitrate => 2-Oxoglutarate. Isocitrate + NADP+ <=> Oxalosuccinate + NADPH + H+ (R01899, EC 1.1.1.42). Catalysed by isocitrate dehydrogenase: QN315_06395. Then: Oxalosuccinate <=> 2-Oxoglutarate + CO2 (R00268, EC 1.1.1.42). Catalysed by isocitrate dehydrogenase: QN315_06395. Alternatively: Isocitrate + NADP+ <=> 2-Oxoglutarate + CO2 + NADPH + H+ (R00267, EC 1.1.1.42). Catalysed by isocitrate dehydrogenase: QN315_06395. Alternatively: Isocitrate + NAD+ <=> 2-Oxoglutarate + CO2 + NADH + H+ (R00709, EC 1.1.1.41). Catalysed by isocitrate dehydrogenase (NAD+): QN315_01095.
(4) 2-Oxoglutarate + Enzyme N6-(lipoyl)lysine => [Dihydrolipoyllysine-residue succinyltransferase] S-succinyldihydrolipoyllysine. 2-Oxoglutarate + Thiamin diphosphate <=> 3-Carboxy-1-hydroxypropyl-ThPP + CO2 (R00621, EC 1.2.4.2). Catalysed by 2-oxoglutarate dehydrogenase E1 component: QN315_10205. Then: 3-Carboxy-1-hydroxypropyl-ThPP + Enzyme N6-(lipoyl)lysine <=> [Dihydrolipoyllysine-residue succinyltransferase] S-succinyldihydrolipoyllysine + Thiamin diphosphate (R03316, EC 1.2.4.2). Catalysed by 2-oxoglutarate dehydrogenase E1 component: QN315_10205. Alternatively: 2-Oxoglutarate + Enzyme N6-(lipoyl)lysine <=> [Dihydrolipoyllysine-residue succinyltransferase] S-succinyldihydrolipoyllysine + CO2 (R01700, EC 1.2.4.2). Catalysed by 2-oxoglutarate dehydrogenase E1 component: QN315_10205.
(5) [Dihydrolipoyllysine-residue succinyltransferase] S-succinyldihydrolipoyllysine => Succinyl-CoA + Enzyme N6-(dihydrolipoyl)lysine. Succinyl-CoA + Enzyme N6-(dihydrolipoyl)lysine <=> CoA + [Dihydrolipoyllysine-residue succinyltransferase] S-succinyldihydrolipoyllysine (R02570, EC 2.3.1.61). Catalysed by 2-oxoglutarate dehydrogenase E2 component (dihydrolipoamide succinyltransferase): odhB (QN315_10200).
(6) Enzyme N6-(dihydrolipoyl)lysine => Enzyme N6-(lipoyl)lysine. Enzyme N6-(dihydrolipoyl)lysine + NAD+ <=> Enzyme N6-(lipoyl)lysine + NADH + H+ (R07618, EC 1.8.1.4). Catalysed by dihydrolipoyl dehydrogenase: lpdA (QN315_00635), lpdA (QN315_10195).
(7) Succinyl-CoA <=> Succinate. ATP + Succinate + CoA <=> ADP + Orthophosphate + Succinyl-CoA (R00405, EC 6.2.1.5). Catalysed by succinyl-CoA synthetase alpha subunit: sucD (QN315_18920); succinyl-CoA synthetase beta subunit: sucC (QN315_18925). Alternatively: Succinyl-CoA + Acetate <=> Acetyl-CoA + Succinate (R10343, EC 2.8.3.18). Catalysed by succinyl-CoA:acetate CoA-transferase: QN315_00320.
(8) Succinate <=> Fumarate. Quinone + Succinate <=> Hydroquinone + Fumarate (R02164, EC 1.3.5.1). Catalysed by succinate dehydrogenase flavoprotein subunit: sdhA (QN315_09520), sdhA (QN315_10255); succinate dehydrogenase iron-sulfur subunit: QN315_09525, QN315_10260; succinate dehydrogenase cytochrome b subunit: sdhC (QN315_09510), sdhC (QN315_10245); succinate dehydrogenase membrane anchor subunit: sdhD (QN315_09515), sdhD (QN315_10250).
(9) Fumarate <=> (S)-Malate. (S)-Malate <=> Fumarate + H2O (R01082, EC 4.2.1.2). Catalysed by fumarate hydratase, class I: QN315_06535; fumarate hydratase, class II: fumC (QN315_14090).
(10) (S)-Malate => Oxaloacetate. (S)-Malate + Quinone <=> Oxaloacetate + Hydroquinone (R00361, EC 1.1.5.4). Catalysed by malate dehydrogenase (quinone): QN315_01890, QN315_09550.

[Entner-Doudoroff pathway, glucose-6P => glyceraldehyde-3P + pyruvate (module M00008, complete in this genome)]
(1) beta-D-Glucose 6-phosphate => D-Glucono-1,5-lactone 6-phosphate. Reaction R02736 (zwf), as in step 1 of module M00004.
(2) D-Glucono-1,5-lactone 6-phosphate => 6-Phospho-D-gluconate. Reaction R02035 (pgl, QN315_00870), as in step 2 of module M00004.
(3) 6-Phospho-D-gluconate => 2-Dehydro-3-deoxy-6-phospho-D-gluconate. 6-Phospho-D-gluconate <=> 2-Dehydro-3-deoxy-6-phospho-D-gluconate + H2O (R02036, EC 4.2.1.12). Catalysed by phosphogluconate dehydratase: edd (QN315_00475), edd (QN315_09530).
(4) 2-Dehydro-3-deoxy-6-phospho-D-gluconate <=> D-Glyceraldehyde 3-phosphate + Pyruvate (R05605, EC 4.1.2.14). Catalysed by 2-dehydro-3-deoxyphosphogluconate aldolase / (4S)-4-hydroxy-2-oxoglutarate aldolase: eda (QN315_00470), eda (QN315_09535).

[Glycine cleavage system (module M00621, complete in this genome)]
(1) Glycine + Lipoylprotein <=> [Protein]-S8-aminomethyldihydrolipoyllysine + CO2 (R03425, EC 1.4.4.2). Catalysed by glycine cleavage system P protein (glycine dehydrogenase): gcvP (QN315_02600).
(2) [Protein]-S8-aminomethyldihydrolipoyllysine + Tetrahydrofolate <=> Dihydrolipoylprotein + 5,10-Methylenetetrahydrofolate + Ammonia (R04125, EC 2.1.2.10). Catalysed by glycine cleavage system T protein (aminomethyltransferase): gcvT (QN315_02610), QN315_14160, QN315_14235.
(3) Dihydrolipoylprotein => Lipoylprotein. Dihydrolipoylprotein + NAD+ <=> Lipoylprotein + NADH + H+ (R03815, EC 1.8.1.4). Catalysed by dihydrolipoyl dehydrogenase: lpdA.
(4) From the substrate of step 2: Glycine + Tetrahydrofolate => Ammonia + 5,10-Methylenetetrahydrofolate. Glycine + Tetrahydrofolate + NAD+ <=> 5,10-Methylenetetrahydrofolate + Ammonia + CO2 + NADH + H+ (R01221, EC 1.4.1.27). Catalysed by glycine cleavage system P protein (glycine dehydrogenase): gcvP; dihydrolipoyl dehydrogenase: lpdA; glycine cleavage system T protein (aminomethyltransferase): gcvT, QN315_14160, QN315_14235; glycine cleavage system H protein: gcvH (QN315_02605).

[Serine biosynthesis, glycerate-3P => serine (module M00020, complete in this genome)]
(1) 3-Phospho-D-glycerate => 3-Phosphonooxypyruvate. 3-Phospho-D-glycerate + NAD+ <=> 3-Phosphonooxypyruvate + NADH + H+ (R01513, EC 1.1.1.95). Catalysed by D-3-phosphoglycerate dehydrogenase / 2-oxoglutarate reductase: serA (QN315_01035).
(2) 3-Phosphonooxypyruvate => O-Phospho-L-serine. O-Phospho-L-serine + 2-Oxoglutarate <=> 3-Phosphonooxypyruvate + L-Glutamate (R04173, EC 2.6.1.52). Catalysed by phosphoserine aminotransferase: QN315_02340.
(3) O-Phospho-L-serine => L-Serine. O-Phospho-L-serine + H2O <=> L-Serine + Orthophosphate (R00582, EC 3.1.3.3). Catalysed by phosphoserine phosphatase: serB (QN315_12400).

[Cysteine biosynthesis, serine => cysteine (module M00021, complete in this genome)]
(1) L-Serine => O-Acetyl-L-serine. L-Serine + Acetyl-CoA <=> O-Acetyl-L-serine + CoA (R00586, EC 2.3.1.30). Catalysed by serine O-acetyltransferase: cysE (QN315_02810), cysE (QN315_05560).
(2) O-Acetyl-L-serine + Hydrogen sulfide => L-Cysteine. O-Acetyl-L-serine + Hydrogen sulfide <=> L-Cysteine + Acetate (R00897, EC 2.5.1.47). Catalysed by cysteine synthase: cysK (QN315_09885), QN315_15310.

[Phosphate acetyltransferase-acetate kinase pathway, acetyl-CoA => acetate (module M00579, complete in this genome)]
(1) Acetyl-CoA <=> Acetyl phosphate. Acetyl-CoA + Orthophosphate <=> CoA + Acetyl phosphate (R00230, EC 2.3.1.8). Catalysed by phosphate acetyltransferase: QN315_04990.
(2) Acetyl phosphate <=> Acetate. ATP + Acetate <=> ADP + Acetyl phosphate (R00315, EC 2.7.2.1). Catalysed by acetate kinase: QN315_11425.

[CAM (Crassulacean acid metabolism), light (module M00169, complete in this genome)]
(1) (S)-Malate <=> Pyruvate + CO2. (S)-Malate + NADP+ <=> Pyruvate + CO2 + NADPH + H+ (R00216, EC 1.1.1.40). Catalysed by malate dehydrogenase (oxaloacetate-decarboxylating)(NADP+): QN315_11525.
(2) Pyruvate => Phosphoenolpyruvate. ATP + Pyruvate + Orthophosphate <=> AMP + Phosphoenolpyruvate + Diphosphate (R00206, EC 2.7.9.1). Catalysed by pyruvate, orthophosphate dikinase: QN315_08665.

[Reductive pentose phosphate cycle (Calvin cycle) (module M00165, partly present)]
(1) CO2 + D-Ribulose 1,5-bisphosphate => 3-Phospho-D-glycerate. Reaction R00024. No gene is listed for this step.
(2) 3-Phospho-D-glycerate <=> 3-Phospho-D-glyceroyl phosphate. Reaction R01512 (QN315_02535), as in step 7 of module M00001.
(3) 3-Phospho-D-glyceroyl phosphate <=> D-Glyceraldehyde 3-phosphate. Reaction R01061 (gap), as in step 6 of module M00001.
(4) D-Glyceraldehyde 3-phosphate <=> Glycerone phosphate. Reaction R01015 (tpiA), as in step 5 of module M00001.
(5) D-Glyceraldehyde 3-phosphate + Glycerone phosphate <=> D-Fructose 1,6-bisphosphate. Reaction R01068 (QN315_13775), as in step 4 of module M00001.
(6) D-Fructose 1,6-bisphosphate => D-Fructose 6-phosphate. D-Fructose 1,6-bisphosphate + H2O <=> D-Fructose 6-phosphate + Orthophosphate (R00762, EC 3.1.3.11). Catalysed by fructose-1,6-bisphosphatase II / sedoheptulose-1,7-bisphosphatase: glpX (QN315_08170).
(7) D-Fructose 6-phosphate + D-Glyceraldehyde 3-phosphate <=> D-Erythrose 4-phosphate + D-Xylulose 5-phosphate. Reaction R01067 (QN315_02525, tkt), as in step 8 of module M00004.
(8) D-Erythrose 4-phosphate + Glycerone phosphate => Sedoheptulose 1,7-bisphosphate. Sedoheptulose 1,7-bisphosphate <=> Glycerone phosphate + D-Erythrose 4-phosphate (R01829, EC 4.1.2.13). Catalysed by fructose-bisphosphate aldolase, class I: QN315_13775.
(9) From the product of step 7: D-Erythrose 4-phosphate + D-Fructose 6-phosphate <=> Sedoheptulose 7-phosphate + D-Glyceraldehyde 3-phosphate. Reaction R08575 (QN315_08525), as in step 7 of module M00004.
(10) From the product of step 8: Sedoheptulose 1,7-bisphosphate => Sedoheptulose 7-phosphate. Sedoheptulose 1,7-bisphosphate + H2O <=> Sedoheptulose 7-phosphate + Orthophosphate (R01845, EC 3.1.3.11, 3.1.3.37). Catalysed by fructose-1,6-bisphosphatase II / sedoheptulose-1,7-bisphosphatase: glpX.
(11) Sedoheptulose 7-phosphate + D-Glyceraldehyde 3-phosphate <=> D-Ribose 5-phosphate + D-Xylulose 5-phosphate. Reaction R01641 (QN315_02525, tkt), as in step 6 of module M00004.
(12) D-Ribose 5-phosphate <=> D-Ribulose 5-phosphate. Reaction R01056 (rpiA), as in step 5 of module M00004.
(13) From the product of step 11: D-Xylulose 5-phosphate <=> D-Ribulose 5-phosphate. Reaction R01529 (rpe), as in step 4 of module M00004.
(14) D-Ribulose 5-phosphate => D-Ribulose 1,5-bisphosphate. Reaction R01523. No gene is listed for this step.

[Further reactions]
  Acetyl-CoA => Malonyl-CoA. ATP + Acetyl-CoA + HCO3- <=> ADP + Orthophosphate + Malonyl-CoA (R00742, EC 6.4.1.2). Catalysed by acetyl-CoA carboxylase, biotin carboxylase subunit: accC (QN315_09335), accC (QN315_10510), accC (QN315_13120), accC (QN315_13615); acetyl-CoA carboxylase carboxyl transferase subunit alpha: QN315_01980; acetyl-CoA carboxylase carboxyl transferase subunit beta: accD (QN315_10990); acetyl-CoA carboxylase biotin carboxyl carrier protein: QN315_09330, QN315_09340, QN315_10505, QN315_13115, QN315_13125, QN315_13610.
  (S)-3-Hydroxybutanoyl-CoA <=> Acetoacetyl-CoA. (S)-3-Hydroxybutanoyl-CoA + NAD+ <=> Acetoacetyl-CoA + NADH + H+ (R01975, EC 1.1.1.35). Catalysed by 3-hydroxyacyl-CoA dehydrogenase: QN315_04195.
  Acetoacetyl-CoA <=> Acetyl-CoA. 2 Acetyl-CoA <=> CoA + Acetoacetyl-CoA (R00238, EC 2.3.1.9). Catalysed by acetyl-CoA C-acetyltransferase: QN315_12845.
  Pyruvate => Phosphoenolpyruvate. ATP + Pyruvate + H2O <=> AMP + Phosphoenolpyruvate + Orthophosphate (R00199, EC 2.7.9.2). Catalysed by pyruvate, water dikinase: ppsA (QN315_04490).
  Phosphoenolpyruvate => Oxaloacetate. Orthophosphate + Oxaloacetate <=> H2O + Phosphoenolpyruvate + CO2 (R00345, EC 4.1.1.31). Catalysed by phosphoenolpyruvate carboxylase: QN315_18485.
  Acetoacetyl-CoA <=> (R)-3-Hydroxybutanoyl-CoA. (R)-3-Hydroxybutanoyl-CoA + NADP+ <=> Acetoacetyl-CoA + NADPH + H+ (R01977, EC 1.1.1.36). Catalysed by acetoacetyl-CoA reductase: phbB (QN315_16775).
  Hydrogen peroxide => Oxygen. 2 Hydrogen peroxide <=> Oxygen + 2 H2O (R00009, EC 1.11.1.6). Catalysed by catalase: QN315_13410, QN315_14075.
  Glycine => L-Serine. 5,10-Methylenetetrahydrofolate + Glycine + H2O <=> Tetrahydrofolate + L-Serine (R00945, EC 2.1.2.1). Catalysed by glycine hydroxymethyltransferase: glyA (QN315_11930), glyA (QN315_18730).
  (S)-Malate <=> Pyruvate. (S)-Malate + NAD+ <=> Pyruvate + CO2 + NADH + H+ (R00214, EC 1.1.1.38). Catalysed by malate dehydrogenase (oxaloacetate-decarboxylating): QN315_16860.
  Acetate => Acetyl-CoA. ATP + Acetate + CoA <=> AMP + Diphosphate + Acetyl-CoA (R00235, EC 6.2.1.1). Catalysed by acetyl-CoA synthetase: acs (QN315_03215).
  10-Formyltetrahydrofolate => 5,10-Methenyltetrahydrofolate. 5,10-Methenyltetrahydrofolate + H2O <=> 10-Formyltetrahydrofolate + H+ (R01655, EC 3.5.4.9). Catalysed by methylenetetrahydrofolate dehydrogenase (NADP+) / methenyltetrahydrofolate cyclohydrolase: folD (QN315_10660), folD (QN315_14175).
  5,10-Methenyltetrahydrofolate => 5,10-Methylenetetrahydrofolate. 5,10-Methylenetetrahydrofolate + NADP+ <=> 5,10-Methenyltetrahydrofolate + NADPH (R01220, EC 1.5.1.5). Catalysed by methylenetetrahydrofolate dehydrogenase (NADP+) / methenyltetrahydrofolate cyclohydrolase: folD.
  5,10-Methylenetetrahydrofolate => 5-Methyltetrahydrofolate. 5-Methyltetrahydrofolate + NAD+ <=> 5,10-Methylenetetrahydrofolate + NADH + H+ (R07168, EC 1.5.1.54). Catalysed by methylenetetrahydrofolate reductase (NADH): QN315_03750.
  D-Ribose 5-phosphate <=> 5-Phospho-alpha-D-ribose 1-diphosphate. ATP + D-Ribose 5-phosphate <=> AMP + 5-Phospho-alpha-D-ribose 1-diphosphate (R01049, EC 2.7.6.1). Catalysed by ribose-phosphate pyrophosphokinase: prs (QN315_04500), QN315_06225.
  2-Oxoglutarate <=> L-Glutamate. L-Glutamate + NADP+ + H2O <=> 2-Oxoglutarate + Ammonia + NADPH + H+ (R00248, EC 1.4.1.3). Catalysed by glutamate dehydrogenase (NAD(P)+): QN315_09350.
  (Z)-But-2-ene-1,2,3-tricarboxylate <=> (2S,3R)-3-Hydroxybutane-1,2,3-tricarboxylate. (2S,3R)-3-Hydroxybutane-1,2,3-tricarboxylate <=> (Z)-But-2-ene-1,2,3-tricarboxylate + H2O (R04425, EC 4.2.1.99). Catalysed by aconitate hydratase A / 2-methylisocitrate dehydratase: acnA.
  Pyruvate => Acetyl-CoA. Pyruvate + CoA + NAD+ <=> Acetyl-CoA + CO2 + NADH + H+ (R00209, EC 1.2.1.104). Catalysed by pyruvate dehydrogenase E1 component subunit alpha: pdhA (QN315_00650), QN315_03550; pyruvate dehydrogenase E1 component subunit beta: QN315_00645, QN315_03555; dihydrolipoyl dehydrogenase: lpdA; pyruvate dehydrogenase E2 component (dihydrolipoyllysine-residue acetyltransferase): QN315_00640.
  2-Oxoglutarate => Succinyl-CoA. 2-Oxoglutarate + CoA + NAD+ <=> Succinyl-CoA + CO2 + NADH + H+ (R08549, EC 1.2.1.105). Catalysed by 2-oxoglutarate dehydrogenase E1 component: QN315_10205; dihydrolipoyl dehydrogenase: lpdA; 2-oxoglutarate dehydrogenase E2 component (dihydrolipoamide succinyltransferase): odhB.
  alpha-D-Glucose 6-phosphate <=> beta-D-Fructose 6-phosphate (R02740, EC 5.3.1.9). Catalysed by transaldolase / glucose-6-phosphate isomerase: QN315_08525.
  L-Serine => Ammonia + Pyruvate. L-Serine <=> Pyruvate + Ammonia (R00220, EC 4.3.1.17, 4.3.1.19). Catalysed by L-serine dehydratase: QN315_11935; threonine dehydratase: QN315_16520.
  D-Gluconic acid => 6-Phospho-D-gluconate. ATP + D-Gluconic acid <=> ADP + 6-Phospho-D-gluconate (R01737, EC 2.7.1.12). Catalysed by gluconokinase: QN315_08490, QN315_18210.
  Formaldehyde => Formate. S-Formylglutathione + H2O <=> Formate + Glutathione (R00527, EC 3.1.2.12). Catalysed by S-formylglutathione hydrolase: fghA (QN315_11810).
  Formaldehyde => Formate. S-(Hydroxymethyl)glutathione + NAD+ <=> S-Formylglutathione + NADH + H+ (R06983, EC 1.1.1.284). Catalysed by S-(hydroxymethyl)glutathione dehydrogenase / alcohol dehydrogenase: QN315_11815.
  Links beta-D-Glucose and D-Glucono-1,5-lactone. beta-D-Glucose + NAD+ <=> D-Glucono-1,5-lactone + NADH + H+ (R01520, EC 1.1.1.47). Catalysed by glucose 1-dehydrogenase: QN315_03430.
  D-Glucono-1,5-lactone => D-Gluconic acid. D-Glucono-1,5-lactone + H2O <=> D-Gluconic acid (R01519, EC 3.1.1.17). Catalysed by gluconolactonase: QN315_13670.
  Links beta-D-Glucose and D-Glucono-1,5-lactone. beta-D-Glucose + NADP+ <=> D-Glucono-1,5-lactone + NADPH + H+ (R01521, EC 1.1.1.47). Catalysed by glucose 1-dehydrogenase: QN315_03430.

[Modules complete in this genome]
  Serine biosynthesis, glycerate-3P => serine (M00020)
  Cysteine biosynthesis, serine => cysteine (M00021)
  Citrate cycle, first carbon oxidation, oxaloacetate => 2-oxoglutarate (M00010)
  Citrate cycle, second carbon oxidation, 2-oxoglutarate => oxaloacetate (M00011)
  Glycolysis, core module involving three-carbon compounds (M00002)
  Pentose phosphate pathway (Pentose phosphate cycle) (M00004)
  PRPP biosynthesis, ribose-5P => PRPP (M00005)
  Pentose phosphate pathway, oxidative phase, glucose-6P => ribulose-5P (M00006)
  Glycolysis (Embden-Meyerhof pathway), glucose => pyruvate (M00001)
  Pentose phosphate pathway, non-oxidative phase, fructose-6P => ribose-5P (M00007)
  Entner-Doudoroff pathway, glucose-6P => glyceraldehyde-3P + pyruvate (M00008)
  Citrate cycle (TCA cycle, Krebs cycle) (M00009)
  Glycine cleavage system (M00621)
  Phosphate acetyltransferase-acetate kinase pathway, acetyl-CoA => acetate (M00579)
  Pyruvate oxidation, pyruvate => acetyl-CoA (M00307)
  CAM (Crassulacean acid metabolism), light (M00169)
